Folate Metabolism in an organism or community that the file does not name
Subsystem of E. coli iJR904 (bioasp/meneco-pp), a genome-scale metabolic model of an organism or community that the file does not name. It holds 7 reactions.
The model file names no subsystems; reactions are grouped by the subsystem or pathway that their identifiers have in BiGG, VMH, KEGG or MetaCyc, so a group may be only a fragment of its pathway.

1. Glycolaldehyde dehydrogenase (GCALDD), EC 1.2.1.21
   Glycolaldehyde + H2O + Nicotinamide adenine dinucleotide => 2 H+ + Glycolate C2H3O3 + Nicotinamide adenine dinucleotide - reduced  (cytosol)

2. Formyltetrahydrofolate deformylase (FTHFD), EC 3.5.1.10
   10-Formyltetrahydrofolate + H2O => H+ + 5,6,7,8-Tetrahydrofolate + Formate  (cytosol)

3. Formate-tetrahydrofolate ligase (FTHFLi), EC 6.3.4.3
   ATP C10H12N5O13P3 + Formate + 5,6,7,8-Tetrahydrofolate => ADP C10H12N5O10P2 + 10-Formyltetrahydrofolate + Phosphate  (cytosol)

4. Methenyltetrahydrofolate cyclohydrolase (MTHFC), EC 1.5.1.15, 3.5.4.9
   H2O + 5,10-Methenyltetrahydrofolate <=> 10-Formyltetrahydrofolate + H+  (cytosol)

5. Glycine Cleavage System (GLYCL), EC 1.4.4.2, 1.8.1.4, 2.1.2.10
   Glycine + Nicotinamide adenine dinucleotide + 5,6,7,8-Tetrahydrofolate => CO2 + 5,10-Methylenetetrahydrofolate + Ammonium + Nicotinamide adenine dinucleotide - reduced  (cytosol)

6. Methylenetetrahydrofolate dehydrogenase (NADP) (MTHFD), EC 1.5.1.5
   5,10-Methylenetetrahydrofolate + Nicotinamide adenine dinucleotide phosphate <=> 5,10-Methenyltetrahydrofolate + Nicotinamide adenine dinucleotide phosphate - reduced  (cytosol)

7. Tetrahydrofolate aminomethyltransferase (THFAT), EC 2.1.2.10
   H2O + 5,10-Methenyltetrahydrofolate => H+ + 5-Formyltetrahydrofolate  (cytosol)